One subsystem of SRR9222406.asm1 (Gibbons-Lab/2021_microbiome_course_data), a genome-scale metabolic model of an organism or community that the file does not name: 6 reactions and 6 genes.
The model file names no subsystems; reactions are grouped by the subsystem or pathway that their identifiers have in BiGG, VMH, KEGG or MetaCyc, so a group may be only a fragment of its pathway.

reaction | equation | compartment | EC | gene rule | PMID
Benzaldehyde dehydrogenase | Benzaldehyde + H2O + Nicotinamide adenine dinucleotide ⇌ Benzoate + 2 H+ + Nicotinamide adenine dinucleotide - reduced | cytosol | 1.2.1.28, 1.2.1.29 | k141_478_24 | -
Benzoate CoA ligase | ATP + Benzoate + Coenzyme A + 4 H+ → AMP + Benzoyl-CoA + Diphosphate | cytosol | 6.2.1.25 | k141_478_197 | -
Benzoylsuccinyl-CoA thiolase | Coenzyme A + 4 H+ + O-Succinylbenzoyl-CoA ⇌ Benzoyl-CoA + Succinyl-CoA | cytosol | - | - | -
Benzylsuccinate synthase | Fumarate + Toluene ⇌ Benzylsuccinate | cytosol | 4.1.99.11 | k141_694_168 and k141_694_169 | -
2-[hydroxy(phenyl)methyl]-succinyl-CoA dehydrogenase | (Hydroxymethylphenyl)succinyl-CoA + Nicotinamide adenine dinucleotide ⇌ H+ + Nicotinamide adenine dinucleotide - reduced + O-Succinylbenzoyl-CoA | cytosol | - | k141_478_157 and k141_696_39 | -
4-hydroxybenzaldehyde dehydrogenase | 4-Hydroxybenzaldehyde + H2O + Nicotinamide adenine dinucleotide ⇌ 4-Hydroxybenzoate + 2 H+ + Nicotinamide adenine dinucleotide - reduced | cytosol | 1.2.1.28, 1.2.1.64 | k141_478_24 | -

Subsystem: Aromatic Compound degradation